# Cardiolipin Biosynthesis CL(i-14:0/i-17:0/i-15:0/i-21:0) (SMP0063405, PW064364)

Organism: Homo sapiens
Category: Disease

## Summary
Cardiolipin (CL) is an important component of the inner mitochondrial membrane where it constitutes about 20% of the total lipid composition. It is essential for the optimal function of numerous enzymes that are involved in mitochondrial energy metabolism. (Wikipedia) Cardiolipin biosynthesis occurs mainly in the mitochondria, but there also exists an alternative synthesis route for CDP-diacylglycerol that takes place in the endoplasmic reticulum. This second route may supplement this pathway. All membrane-localized enzymes are coloured dark green in the image. First, dihydroxyacetone phosphate (or glycerone phosphate) from glycolysis is used by the cytosolic enzyme glycerol-3-phosphate dehydrogenase [NAD(+)] to synthesize sn-glycerol 3-phosphate. Second, the mitochondrial outer membrane enzyme glycerol-3-phosphate acyltransferase esterifies an acyl-group to the sn-1 position of sn-glycerol 3-phosphate to form 1-acyl-sn-glycerol 3-phosphate (lysophosphatidic acid or LPA). Third, the enzyme 1-acyl-sn-glycerol-3-phosphate acyltransferase converts LPA into phosphatidic acid (PA or 1,2-diacyl-sn-glycerol 3-phosphate) by esterifying an acyl-group to the sn-2 position of the glycerol backbone. PA is then transferred to the inner mitochondrial membrane to continue cardiolipin synthesis. Fourth, magnesium-dependent phosphatidate cytidylyltransferase catalyzes the conversion of PA into CDP-diacylglycerol. Fifth, CDP-diacylglycerol--glycerol-3-phosphate 3-phosphatidyltransferase synthesizes phosphatidylglycerophosphate (PGP). Sixth, phosphatidylglycerophosphatase and protein-tyrosine phosphatase dephosphorylates PGP to form phosphatidylglycerol (PG). Last, cardiolipin synthase catalyzes the synthesis of cardiolipin by transferring a phosphatidyl group from a second CDP-diacylglycerol to PG. It requires a divalent metal cation cofactor. Newly synthesized cardiolipins undergo remodeling, a process carried out by the enzyme tafazzin. A mutated tafazzin gene disrupts this post-synthetic remodeling and causes Barth syndrome (BTHS), an X-linked human disease (PMID: 16973164). BTHS patients seem to lack acyl specificity and consequently, many potential cardiolipin species can exist (PMID: 16226238).

## Steps
1. NADH + Dihydroxyacetone phosphate + Hydrogen Ion => NAD + Glycerol 3-phosphate; catalysed by Glycerol-3-phosphate dehydrogenase [NAD(+)], cytoplasmic (GPD1)
2. Isotetradecanoyl-CoA + Glycerol 3-phosphate => Coenzyme A + LPA(i-14:0/0:0); catalysed by Glycerol-3-phosphate acyltransferase 1, mitochondrial (GPAM)
3. LPA(i-14:0/0:0) + Isoheptadecanoyl-CoA => Coenzyme A + PA(i-14:0/i-17:0); catalysed by 1-acyl-sn-glycerol-3-phosphate acyltransferase epsilon (AGPAT5)
4. Cytidine triphosphate + PA(i-14:0/i-17:0) => CDP-DG(i-14:0/i-17:0) + Pyrophosphate; catalysed by Phosphatidate cytidylyltransferase 2 (CDS2); EC 2.7.7.41
5. CDP-DG(i-14:0/i-17:0) + Glycerol 3-phosphate => Cytidine monophosphate + PGP(i-14:0/i-17:0); catalysed by CDP-diacylglycerol--glycerol-3-phosphate 3-phosphatidyltransferase, mitochondrial (PGS1); EC 2.7.8.5
6. PGP(i-14:0/i-17:0) + Water => PG(i-14:0/i-17:0) + Phosphate; catalysed by Phosphatidylglycerophosphatase and protein-tyrosine phosphatase 1 (PTPMT1)
7. CDP-DG(i-15:0/i-21:0) + PG(i-14:0/i-17:0) => Cytidine monophosphate + CL(i-14:0/i-17:0/i-15:0/i-21:0); catalysed by Cardiolipin synthase (CRLS1)

## Linked pathways
Glycolysis via Dihydroxyacetone phosphate

## Proteins
Phosphatidate cytidylyltransferase 2 (CDS2, O95674); Cardiolipin synthase (CRLS1, Q9UJA2); CDP-diacylglycerol--glycerol-3-phosphate 3-phosphatidyltransferase, mitochondrial (PGS1, Q32NB8); Glycerol-3-phosphate acyltransferase 1, mitochondrial (GPAM, Q9HCL2); Glycerol-3-phosphate dehydrogenase [NAD(+)], cytoplasmic (GPD1, P21695); Phosphatidylglycerophosphatase and protein-tyrosine phosphatase 1 (PTPMT1, Q8WUK0); 1-acyl-sn-glycerol-3-phosphate acyltransferase epsilon (AGPAT5, Q9NUQ2)

## Metabolites
CDP-DG(i-14:0/i-17:0); CDP-DG(i-15:0/i-21:0); CL(i-14:0/i-17:0/i-15:0/i-21:0); Coenzyme A; Cytidine monophosphate; Cytidine triphosphate; Dihydroxyacetone phosphate; Glycerol 3-phosphate; Hydrogen Ion; Isoheptadecanoyl-CoA; Isotetradecanoyl-CoA; LPA(i-14:0/0:0); NAD; NADH; PA(i-14:0/i-17:0); PG(i-14:0/i-17:0); PGP(i-14:0/i-17:0); Phosphate; Pyrophosphate; Water

## References
PMID 16678169, PMID 21173190, PMID 22409430, PMID 18238778, PMID 16460752, PMID 24549054, PMID 7772607, PMID 14702039, PMID 17974005